alpha-Linolenic acid metabolism - Alteromonas australica DE170
KEGG pathway aaus00592
Organism: Alteromonas australica DE170 (Prokaryotes > Bacteria > other Gammaproteobacteria > Alteromonas)
Genes are placed on KEGG's reference pathway by orthology. The organism may not use every step.
Class: Metabolism > Lipid metabolism

## Reactions
3-Oxo-OPC8-CoA => OPC6-CoA. OPC6-CoA + Acetyl-CoA <=> CoA + 3-Oxo-OPC8-CoA (R07891, EC 2.3.1.16). Catalysed by acetyl-CoA acyltransferase: fadA (EP12_02955), EP12_06320.
3-Oxo-OPC6-CoA => OPC4-CoA. OPC4-CoA + Acetyl-CoA <=> CoA + 3-Oxo-OPC6-CoA (R07895, EC 2.3.1.16). Catalysed by acetyl-CoA acyltransferase: fadA, EP12_06320.
3-Oxo-OPC4-CoA => (+)-7-Isojasmonic acid CoA. (+)-7-Isojasmonic acid CoA + Acetyl-CoA <=> CoA + 3-Oxo-OPC4-CoA (R07899, EC 2.3.1.16). Catalysed by acetyl-CoA acyltransferase: fadA, EP12_06320.
Phosphatidylcholine => (9Z,12Z,15Z)-Octadecatrienoic acid. Phosphatidylcholine + H2O <=> 1-Acyl-sn-glycero-3-phosphocholine + (9Z,12Z,15Z)-Octadecatrienoic acid (R07859, EC 3.1.1.4). Catalysed by phospholipase A1/A2: EP12_13520; TAG lipase / steryl ester hydrolase / phospholipase A2 / LPA acyltransferase: EP12_12745.
Phosphatidylcholine => (9Z,12Z,15Z)-Octadecatrienoic acid. Phosphatidylcholine + H2O <=> 2-Acyl-sn-glycero-3-phosphocholine + (9Z,12Z,15Z)-Octadecatrienoic acid (R07860, EC 3.1.1.32). Catalysed by phospholipase A1/A2: EP12_13520.
